Pathway: Carbon fixation in photosynthetic organisms - Providencia stuartii BE2467
KEGG pathway psta00710
Organism: Providencia stuartii BE2467 (Prokaryotes > Bacteria > Enterobacteria > Providencia)
The steps and any description are KEGG's general ones. This genome's genes are matched to them by orthology.
Only part of this genome's gene assignments is listed here.
Class: Metabolism > Energy metabolism

## CAM (Crassulacean acid metabolism), dark (module M00168, complete in this genome)
(1) Phosphoenolpyruvate + CO2 => Oxaloacetate. Orthophosphate + Oxaloacetate <=> H2O + Phosphoenolpyruvate + CO2 (R00345, EC 4.1.1.31). Catalysed by phosphoenolpyruvate carboxylase: BGK56_14090.
(2) Oxaloacetate => (S)-Malate. (S)-Malate + NAD+ <=> Oxaloacetate + NADH + H+ (R00342, EC 1.1.1.37). Catalysed by malate dehydrogenase: BGK56_15030.

## Reductive pentose phosphate cycle (Calvin cycle) (module M00165, partly present)
(1) CO2 + D-Ribulose 1,5-bisphosphate => 3-Phospho-D-glycerate. Reaction R00024.
(2) 3-Phospho-D-glycerate => 3-Phospho-D-glyceroyl phosphate. ATP + 3-Phospho-D-glycerate <=> ADP + 3-Phospho-D-glyceroyl phosphate (R01512, EC 2.7.2.3). Catalysed by phosphoglycerate kinase: BGK56_09660.
(3) 3-Phospho-D-glyceroyl phosphate => D-Glyceraldehyde 3-phosphate. D-Glyceraldehyde 3-phosphate + Orthophosphate + NAD+ <=> 3-Phospho-D-glyceroyl phosphate + NADH + H+ (R01061, EC 1.2.1.12). Catalysed by glyceraldehyde 3-phosphate dehydrogenase (phosphorylating): BGK56_03695.
(4) D-Glyceraldehyde 3-phosphate <=> Glycerone phosphate (R01015, EC 5.3.1.1). Catalysed by triosephosphate isomerase (TIM): BGK56_13950.
(5) D-Glyceraldehyde 3-phosphate + Glycerone phosphate => D-Fructose 1,6-bisphosphate. D-Fructose 1,6-bisphosphate <=> Glycerone phosphate + D-Glyceraldehyde 3-phosphate (R01068, EC 4.1.2.13). Catalysed by fructose-bisphosphate aldolase, class II: BGK56_09655; fructose-bisphosphate aldolase, class I: BGK56_04230.
(6) D-Fructose 1,6-bisphosphate => D-Fructose 6-phosphate. D-Fructose 1,6-bisphosphate + H2O <=> D-Fructose 6-phosphate + Orthophosphate (R00762, EC 3.1.3.11). Catalysed by fructose-1,6-bisphosphatase II: BGK56_00820; fructose-1,6-bisphosphatase I: BGK56_15010.
(7) D-Fructose 6-phosphate + D-Glyceraldehyde 3-phosphate <=> D-Erythrose 4-phosphate + D-Xylulose 5-phosphate (R01067, EC 2.2.1.1). Catalysed by transketolase: BGK56_09670.
(8) D-Erythrose 4-phosphate + Glycerone phosphate => Sedoheptulose 1,7-bisphosphate. Sedoheptulose 1,7-bisphosphate <=> Glycerone phosphate + D-Erythrose 4-phosphate (R01829, EC 4.1.2.13). Catalysed by fructose-bisphosphate aldolase, class II: BGK56_09655; fructose-bisphosphate aldolase, class I: BGK56_04230.
(9) From the product of step 7: D-Erythrose 4-phosphate + D-Fructose 6-phosphate => Sedoheptulose 7-phosphate + D-Glyceraldehyde 3-phosphate. Sedoheptulose 7-phosphate + D-Glyceraldehyde 3-phosphate <=> D-Erythrose 4-phosphate + D-Fructose 6-phosphate (R08575, EC 2.2.1.2). Catalysed by transaldolase: BGK56_10325.
(10) From the product of step 8: Sedoheptulose 1,7-bisphosphate => Sedoheptulose 7-phosphate. Reaction R01845.
(11) Sedoheptulose 7-phosphate + D-Glyceraldehyde 3-phosphate <=> D-Ribose 5-phosphate + D-Xylulose 5-phosphate (R01641, EC 2.2.1.1). Catalysed by transketolase: BGK56_09670.
(12) D-Ribose 5-phosphate <=> D-Ribulose 5-phosphate (R01056, EC 5.3.1.6). Catalysed by ribose 5-phosphate isomerase A: BGK56_06890.
(13) From the product of step 11: D-Xylulose 5-phosphate => D-Ribulose 5-phosphate. D-Ribulose 5-phosphate <=> D-Xylulose 5-phosphate (R01529, EC 5.1.3.1). Catalysed by ribulose-phosphate 3-epimerase: BGK56_13060.
(14) D-Ribulose 5-phosphate => D-Ribulose 1,5-bisphosphate. ATP + D-Ribulose 5-phosphate <=> ADP + D-Ribulose 1,5-bisphosphate (R01523, EC 2.7.1.19). Catalysed by phosphoribulokinase: BGK56_11795.

## Further reactions
* Oxaloacetate => Phosphoenolpyruvate. ATP + Oxaloacetate <=> ADP + Phosphoenolpyruvate + CO2 (R00341, EC 4.1.1.49). Catalysed by phosphoenolpyruvate carboxykinase (ATP): BGK56_12990.
* (S)-Malate <=> Pyruvate + CO2. (S)-Malate + NADP+ <=> Pyruvate + CO2 + NADPH + H+ (R00216, EC 1.1.1.40). Catalysed by malate dehydrogenase (oxaloacetate-decarboxylating)(NADP+): BGK56_04010.

## Modules complete in this genome
* CAM (Crassulacean acid metabolism), dark (M00168)
